Pathway: Biosynthesis of nucleotide sugars - Myotis yumanensis (Yuma myotis)
KEGG pathway myum01250
Organism: Myotis yumanensis (Yuma myotis) (Eukaryotes > Animals > Mammals > Chiroptera)
Projected from a reference pathway through KEGG orthologs, so not all of it need apply to this organism.
Class: Pathway map

CMP-Neu5Ac/Neu5Gc biosynthesis, animals, UDP-GlcNAc => CMP-Neu5Ac => CMP-Neu5Gc (module M00955, complete in this genome):
1. UDP-N-acetyl-alpha-D-glucosamine => N-Acetyl-D-mannosamine. UDP-N-acetyl-alpha-D-glucosamine + H2O <=> N-Acetyl-D-mannosamine + UDP (R00414, EC 3.2.1.183). Catalysed by bifunctional UDP-N-acetylglucosamine 2-epimerase / N-acetylmannosamine kinase: GNE (139021042).
2. N-Acetyl-D-mannosamine => N-Acetyl-D-mannosamine 6-phosphate. ATP + N-Acetyl-D-mannosamine <=> ADP + N-Acetyl-D-mannosamine 6-phosphate (R02705, EC 2.7.1.60). Catalysed by bifunctional UDP-N-acetylglucosamine 2-epimerase / N-acetylmannosamine kinase: GNE.
3. N-Acetyl-D-mannosamine 6-phosphate => N-Acetylneuraminate 9-phosphate. N-Acetylneuraminate 9-phosphate + Orthophosphate <=> N-Acetyl-D-mannosamine 6-phosphate + Phosphoenolpyruvate + H2O (R04435, EC 2.5.1.56, 2.5.1.57). Catalysed by sialic acid synthase: NANS (139020982).
4. N-Acetylneuraminate 9-phosphate => N-Acetylneuraminate. N-Acetylneuraminate 9-phosphate + H2O <=> N-Acetylneuraminate + Orthophosphate (R01805, EC 3.1.3.29). Catalysed by N-acylneuraminate-9-phosphatase: NANP (139014435).
5. N-Acetylneuraminate <=> CMP-N-acetylneuraminate. CTP + N-Acetylneuraminate <=> Diphosphate + CMP-N-acetylneuraminate (R01117, EC 2.7.7.43). Catalysed by N-acylneuraminate/3-deoxy-D-glycero-D-galacto-nononate cytidylyltransferase: CMAS (139007278).
6. CMP-N-acetylneuraminate <=> CMP-N-glycoloylneuraminate. Reaction R01115. No gene is listed for this step.

UDP-GlcNAc biosynthesis, eukaryotes, Fru-6P => UDP-GlcNAc (module M00892, complete in this genome):
1. D-Fructose 6-phosphate => D-Glucosamine 6-phosphate. L-Glutamine + D-Fructose 6-phosphate <=> L-Glutamate + D-Glucosamine 6-phosphate (R00768, EC 2.6.1.16). Catalysed by glutamine---fructose-6-phosphate transaminase (isomerizing): GFPT2 (139011300), GFPT1 (139019970).
2. D-Glucosamine 6-phosphate => N-Acetyl-D-glucosamine 6-phosphate. Acetyl-CoA + D-Glucosamine 6-phosphate <=> CoA + N-Acetyl-D-glucosamine 6-phosphate (R02058, EC 2.3.1.4). Catalysed by glucosamine-phosphate N-acetyltransferase: GNPNAT1 (139013529).
3. N-Acetyl-D-glucosamine 6-phosphate <=> N-Acetyl-alpha-D-glucosamine 1-phosphate (R08193, EC 5.4.2.3). Catalysed by phosphoacetylglucosamine mutase: PGM3 (139012363).
4. N-Acetyl-alpha-D-glucosamine 1-phosphate => UDP-N-acetyl-alpha-D-glucosamine. UTP + N-Acetyl-alpha-D-glucosamine 1-phosphate <=> Diphosphate + UDP-N-acetyl-alpha-D-glucosamine (R00416, EC 2.7.7.23). Catalysed by UDP-N-acetylglucosamine/UDP-N-acetylgalactosamine diphosphorylase: UAP1 (138995667), UAP1L1 (139020591).

UDP-Glc biosynthesis, Glc => UDP-Glc (module M00549, complete in this genome):
1. alpha-D-Glucose => alpha-D-Glucose 6-phosphate. ATP + alpha-D-Glucose <=> ADP + alpha-D-Glucose 6-phosphate (R01786, EC 2.7.1.1, 2.7.1.2). Catalysed by hexokinase: HK3 (139010530), HK2 (139020036), HKDC1 (139021977), HK1 (139021978); glucokinase: GCK (139016614).
2. alpha-D-Glucose 6-phosphate => D-Glucose 1-phosphate. D-Glucose 1-phosphate <=> alpha-D-Glucose 6-phosphate (R00959, EC 5.4.2.2). Catalysed by phosphoglucomutase: PGM1 (139003428); phosphoglucomutase / phosphopentomutase: PGM2 (138996831).
3. D-Glucose 1-phosphate => UDP-glucose. UTP + D-Glucose 1-phosphate <=> Diphosphate + UDP-glucose (R00289, EC 2.7.7.9). Catalysed by UTP--glucose-1-phosphate uridylyltransferase: UGP2 (139019944).

GDP-Man biosynthesis, Man => GDP-Man (module M01015, complete in this genome):
1. D-Mannose => D-Mannose 6-phosphate. ATP + D-Mannose <=> ADP + D-Mannose 6-phosphate (R01326, EC 2.7.1.1). Catalysed by hexokinase: HK3, HK2, HKDC1, HK1.
2. D-Mannose 6-phosphate <=> D-Mannose 1-phosphate (R01818, EC 5.4.2.8). Catalysed by phosphomannomutase: PMM1 (139007609), PMM2 (139009069).
3. D-Mannose 1-phosphate => GDP-mannose. GTP + D-Mannose 1-phosphate <=> Diphosphate + GDP-mannose (R00885, EC 2.7.7.13). Catalysed by mannose-1-phosphate guanylyltransferase: GMPPB (138992464), GMPPA (139015043).

UDP-Gal biosynthesis, Gal => UDP-Gal (module M00554, complete in this genome):
1. alpha-D-Galactose => alpha-D-Galactose 1-phosphate. ATP + alpha-D-Galactose <=> ADP + alpha-D-Galactose 1-phosphate (R01092, EC 2.7.1.6). Catalysed by galactokinase: GALK1 (138994700).
2. alpha-D-Galactose 1-phosphate => UDP-alpha-D-galactose. UDP-glucose + alpha-D-Galactose 1-phosphate <=> D-Glucose 1-phosphate + UDP-alpha-D-galactose (R00955, EC 2.7.7.12). Catalysed by UDPglucose--hexose-1-phosphate uridylyltransferase: GALT (139020495).

GDP-L-Fuc biosynthesis, GDP-Man => GDP-L-Fuc (module M01016, complete in this genome):
1. GDP-mannose => GDP-4-dehydro-6-deoxy-D-mannose. GDP-mannose <=> GDP-4-dehydro-6-deoxy-D-mannose + H2O (R00888, EC 4.2.1.47). Catalysed by GDPmannose 4,6-dehydratase: GMDS (139001986).
2. GDP-4-dehydro-6-deoxy-D-mannose => GDP-L-fucose. GDP-L-fucose + NADP+ <=> GDP-4-dehydro-6-deoxy-D-mannose + NADPH + H+ (R05692, EC 1.1.1.271). Catalysed by GDP-L-fucose synthase: GFUS (138993312).

UDP-Xyl/L-Ara biosynthesis, UDP-Glc => UDP-Xyl => UDP-L-Ala (module M00997, partly present):
1. UDP-glucose => UDP-glucuronate. UDP-glucose + H2O + 2 NAD+ <=> UDP-glucuronate + 2 NADH + 2 H+ (R00286, EC 1.1.1.22). Catalysed by UDPglucose 6-dehydrogenase: UGDH (138996660).
2. UDP-glucuronate => UDP-D-xylose. UDP-glucuronate <=> UDP-D-xylose + CO2 (R01384, EC 4.1.1.35). Catalysed by UDP-glucuronate decarboxylase: UXS1 (139020151).
3. UDP-D-xylose <=> UDP-L-arabinose. Reaction R01473. No gene is listed for this step.

Further reactions:
* dTDP-glucose => dTDP-4-oxo-6-deoxy-D-glucose. dTDP-glucose <=> dTDP-4-oxo-6-deoxy-D-glucose + H2O (R06513, EC 4.2.1.46). Catalysed by dTDP-glucose 4,6-dehydratase: TGDS (139006381).
* D-Fructose 6-phosphate <=> D-Mannose 6-phosphate. D-Mannose 6-phosphate <=> D-Fructose 6-phosphate (R00772, EC 5.3.1.8). Catalysed by mannose-6-phosphate isomerase: MPI (139020498).
* N-Acetyl-alpha-D-galactosamine 1-phosphate => UDP-N-acetyl-D-galactosamine. UTP + N-Acetyl-alpha-D-galactosamine 1-phosphate <=> Diphosphate + UDP-N-acetyl-D-galactosamine (R10183, EC 2.7.7.83). Catalysed by UDP-N-acetylglucosamine/UDP-N-acetylgalactosamine diphosphorylase: UAP1, UAP1L1.
* D-Mannose 6-phosphate => 3-Deoxy-D-glycero-D-galacto-non-2-ulopyranosonate 9-phosphate. Phosphoenolpyruvate + D-Mannose 6-phosphate + H2O <=> 3-Deoxy-D-glycero-D-galacto-non-2-ulopyranosonate 9-phosphate + Orthophosphate (R11439, EC 2.5.1.132). Catalysed by sialic acid synthase: NANS.
* 3-Deoxy-D-glycero-D-galacto-non-2-ulopyranosonate => CMP-3-deoxy-D-glycero-D-galacto-non-2-ulopyranosonate. CTP + 3-Deoxy-D-glycero-D-galacto-non-2-ulopyranosonate <=> Diphosphate + CMP-3-deoxy-D-glycero-D-galacto-non-2-ulopyranosonate (R11441, EC 2.7.7.92). Catalysed by N-acylneuraminate/3-deoxy-D-glycero-D-galacto-nononate cytidylyltransferase: CMAS.
* myo-Inositol => D-Glucuronate. myo-Inositol + Oxygen <=> D-Glucuronate + H2O (R01184, EC 1.13.99.1). Catalysed by inositol oxygenase: MIOX (139005831).
* N-Acetyl-D-glucosamine => N-Acetyl-D-glucosamine 6-phosphate. ATP + N-Acetyl-D-glucosamine <=> ADP + N-Acetyl-D-glucosamine 6-phosphate (R01201, EC 2.7.1.59). Catalysed by N-acetylglucosamine kinase: NAGK (139019989).
* UDP-glucose <=> UDP-alpha-D-galactose (R00291, EC 5.1.3.2). Catalysed by UDP-glucose 4-epimerase: GALE (139001662).
* L-Fucose 1-phosphate => GDP-L-fucose. GTP + L-Fucose 1-phosphate <=> Diphosphate + GDP-L-fucose (R01951, EC 2.7.7.30). Catalysed by fucose-1-phosphate guanylyltransferase: FPGT (139003474).
* alpha-D-Glucose 6-phosphate <=> D-Fructose 6-phosphate (R13199, EC 5.3.1.9). Catalysed by glucose-6-phosphate isomerase: GPI (138997442).
* D-Fructose => D-Fructose 6-phosphate. ATP + D-Fructose <=> ADP + D-Fructose 6-phosphate (R00760, EC 2.7.1.1). Catalysed by hexokinase: HK3, HK2, HKDC1, HK1.
* D-Glucosamine => D-Glucosamine 6-phosphate. ATP + D-Glucosamine <=> ADP + D-Glucosamine 6-phosphate (R01961, EC 2.7.1.1). Catalysed by hexokinase: HK3, HK2, HKDC1, HK1.
* N-Acetyl-D-galactosamine => N-Acetyl-alpha-D-galactosamine 1-phosphate. N-Acetyl-D-galactosamine + ATP <=> N-Acetyl-alpha-D-galactosamine 1-phosphate + ADP (R08967, EC 2.7.1.157). Catalysed by N-acetylgalactosamine kinase: GALK2 (139015430).

Modules complete in this genome:
* UDP-Glc biosynthesis, Glc => UDP-Glc (M00549)
* UDP-Gal biosynthesis, Gal => UDP-Gal (M00554)
* UDP-GlcNAc biosynthesis, eukaryotes, Fru-6P => UDP-GlcNAc (M00892)
* CMP-Neu5Ac/Neu5Gc biosynthesis, animals, UDP-GlcNAc => CMP-Neu5Ac => CMP-Neu5Gc (M00955)
* GDP-L-Fuc biosynthesis, GDP-Man => GDP-L-Fuc (M01016)
* UDP-GlcNAc biosynthesis, GlcNAc => UDP-GlcNAc (M01003)
* GDP-Man biosynthesis, Man => GDP-Man (M01015)
* GDP-Man biosynthesis, Fru-6P => GDP-Man (M01000)
